One subsystem of Lactobacillus casei strain GCRL 163 (Tjmoutinho/Lactobacillus), a genome-scale metabolic model of Lacticaseibacillus casei: 6 reactions and 1 gene.
The model file names no subsystems; reactions are grouped by the subsystem or pathway that their identifiers have in BiGG, VMH, KEGG or MetaCyc, so a group may be only a fragment of its pathway.

reaction | equation | compartment | EC | gene rule | PMID
hydroxycinnamoyl-CoA:anthocyanidin 3,5-diglucoside 5-O-glucoside-6'''-O-hydroxycinnamoyltransferase | 4-Coumaroyl-CoA + Pelargonin ⇌ CoA + Pelargonidin 3-O-beta-D-glucoside 5-O-(6-coumaroyl-beta-D-glucoside) | cytosol | 2.3.1.153 | 1582__SBML_DOTXSBML_DOT__peg_._1478 | -
hydroxycinnamoyl-CoA:anthocyanidin 3,5-diglucoside 5-O-glucoside-6'''-O-hydroxycinnamoyltransferase | Caffeoyl-CoA + Cyanin ⇌ CoA + Cyanidin 3-glucoside 5-caffeoylglucoside | cytosol | 2.3.1.153 | 1582__SBML_DOTXSBML_DOT__peg_._1478 | -
hydroxycinnamoyl-CoA:anthocyanidin 3,5-diglucoside 5-O-glucoside-6'''-O-hydroxycinnamoyltransferase | Caffeoyl-CoA + Delphin ⇌ CoA + Delphinidin 3-glucoside 5-caffoyl-glucoside | cytosol | 2.3.1.153 | 1582__SBML_DOTXSBML_DOT__peg_._1478 | -
hydroxycinnamoyl-CoA:anthocyanidin 3,5-diglucoside 5-O-glucoside-6'''-O-hydroxycinnamoyltransferase | 4-Coumaroyl-CoA + Delphin ⇌ CoA + Delphinidin 3-O-beta-D-glucoside 5-O-(6-coumaroyl-beta-D-glucoside) | cytosol | 2.3.1.153 | 1582__SBML_DOTXSBML_DOT__peg_._1478 | -
hydroxycinnamoyl-CoA:anthocyanidin 3,5-diglucoside 5-O-glucoside-6'''-O-hydroxycinnamoyltransferase | Caffeoyl-CoA + Pelargonin ⇌ CoA + Pelargonidin 3-glucoside 5-caffeoylglucoside | cytosol | 2.3.1.153 | 1582__SBML_DOTXSBML_DOT__peg_._1478 | -
hydroxycinnamoyl-CoA:anthocyanidin 3,5-diglucoside 5-O-glucoside-6'''-O-hydroxycinnamoyltransferase | 4-Coumaroyl-CoA + Cyanin ⇌ CoA + Cyanidin 3-O-beta-D-glucoside 5-O-(6-coumaroyl-beta-D-glucoside) | cytosol | 2.3.1.153 | 1582__SBML_DOTXSBML_DOT__peg_._1478 | -

Subsystem: Anthocyanin biosynthesis